One subsystem of AGORA2 Escherichia coli TW14301, a genome-scale metabolic model of Escherichia coli TW14301, version 2.01: 36 reactions and 36 genes.

1. 5-deoxyadenosine nuclosidase
   5-Deoxyadenosine + H2O → 5-deoxyribose + Adenine  (cytosol)

2. Trans-aconitate methyltransferase, EC 2.1.1.144
   trans-Aconitate + S-Adenosyl-L-methionine → E-3-carboxy-2-pentenedioate 6-methyl ester + S-Adenosyl-L-homocysteine  (cytosol)
   Genes: ECTW14301_RS15070
   MetaNetX MNXR441

3. acetylornithine transaminase, EC 2.6.1.11
   N(2)-acetyl-L-ornithine + 2-Oxoglutarate ⇌ 2-acetamido-5-oxopentanoate + L-glutamate  (cytosol)
   Genes: 1005526.3.4734_7.peg
   MetaNetX MNXR30610

4. glutamate 5-kinase, EC 2.7.2.11
   ATP + L-glutamate → ADP + L-Glutamate 5-phosphate  (cytosol)
   Genes: 1005526.3.360.peg
   MetaNetX MNXR32778

5. Glutamate-5-semialdehyde dehydrogenase, reversible, EC 1.2.1.41
   L-Glutamate 5-phosphate + H+ + NADPH ⇌ L-Glutamate 5-semialdehyde + NADP+ + phosphate  (cytosol)
   Genes: ECTW14301_RS22810
   MetaNetX MNXR2454

6. ornithine transacetylase, EC 2.3.1.35
   N(2)-acetyl-L-ornithine + L-glutamate ⇌ N-acetyl-L-glutamate(2-) + Ornithine  (cytosol)
   Genes: 1005526.3.4733.peg
   MetaNetX MNXR32051

7. acetylglutamate kinase, EC 2.7.2.8
   N-acetyl-L-glutamate(2-) + ATP → N-acetyl-L-gamma-glutamyl phosphate(3-) + ADP  (cytosol)
   Genes: ECTW14301_RS02255
   MetaNetX MNXR382

8. Adenosylmethionine Decarboxylase, EC 4.1.1.50
   S-Adenosyl-L-methionine + H+ → S-Adenosylmethioninamine + CO2  (cytosol)
   Genes: ECTW14301_RS23515
   Rhea 15984; KEGG R00178; MetaNetX MNXR95455

9. allophanate hydrolase, EC 3.5.1.54
   Allophanate + H2O + 3 H+ → 2 CO2 + 2 Ammonium  (cytosol)
   Genes: ECTW14301_RS20605 and ECTW14301_RS20610
   MetaNetX MNXR81667

10. amidase, EC 3.5.1.4
   4-Guanidinobutanamide + H2O → 4-Guanidinobutanoate + Ammonium  (cytosol)
   Genes: ECTW14301_RS22925
   MetaNetX MNXR81677

11. amidase, EC 3.5.1.4
   H2O + 2-Phenylacetamide → Ammonium + phenylacetate  (cytosol)
   Genes: ECTW14301_RS22925
   MetaNetX MNXR81678

12. amidase, EC 3.5.1.4
   Acetamide + H2O → Acetate + Ammonium  (cytosol)
   Genes: ECTW14301_RS22925
   MetaNetX MNXR81680

13. amidase, EC 3.5.1.4
   Acrylamide + H2O → acrylate + Ammonium  (cytosol)
   Genes: ECTW14301_RS22925
   MetaNetX MNXR81681

14. arginine decarboxylase, EC 4.1.1.19
   L-arginine + H+ → agmatinium(2+) + CO2  (cytosol)
   Genes: ECTW14301_RS01400 or ECTW14301_RS07430
   MetaNetX MNXR778

15. agmatinase, EC 3.5.3.11
   agmatinium(2+) + H2O → Putrescine + Urea  (cytosol)
   Genes: ECTW14301_RS07440
   MetaNetX MNXR558

16. Putrescine Transaminase, EC 2.6.1.29
   2-Oxoglutarate + Putrescine → 4-Aminobutanal + L-glutamate  (cytosol)
   Genes: ECTW14301_RS06780
   MetaNetX MNXR32288

17. urease, EC 3.5.1.5
   H2O + 2 H+ + Urea → CO2 + 2 Ammonium  (cytosol)
   Genes: (ECTW14301_RS18350 and ECTW14301_RS18355 and ECTW14301_RS18345) or (ECTW14301_RS18330 and ECTW14301_RS18340 and ECTW14301_RS18335 and ECTW14301_RS18360)
   MetaNetX MNXR84402

18. Arginine succinyltransferase, EC 2.3.1.109
   L-arginine + Succinyl-CoA → CoA + H+ + N2-Succinyl-L-arginine  (cytosol)
   Genes: ECTW14301_RS13785
   MetaNetX MNXR879

19. Succinylarginine dihydrolase, EC 2.6.1.69
   2 H2O + 2 H+ + N2-Succinyl-L-arginine → CO2 + 2 Ammonium + N2-Succinyl-L-ornithine  (cytosol)
   Genes: ECTW14301_RS13795
   MetaNetX MNXR84149

20. Succinylornithine transaminase, EC 2.6.1.81
   2-Oxoglutarate + N2-Succinyl-L-ornithine → L-glutamate + N2-Succinyl-L-glutamate 5-semialdehyde  (cytosol)
   Genes: ECTW14301_RS13780
   MetaNetX MNXR32423

21. Succinylglutamic semialdehyde dehydrogenase, EC 1.2.1.71
   H2O + NAD+ + N2-Succinyl-L-glutamate 5-semialdehyde → 2 H+ + NADH + N2-Succinyl-L-glutamate  (cytosol)
   Genes: ECTW14301_RS13790
   MetaNetX MNXR4831

22. Succinylglutamate desuccinylase, EC 3.5.1.96
   H2O + N2-Succinyl-L-glutamate → L-glutamate + Succinate  (cytosol)
   Genes: ECTW14301_RS13800
   MetaNetX MNXR32394

23. Carbamate kinase
   ATP + CO2 + Ammonium → ADP + Carbamoyl phosphate + 2 H+  (cytosol)
   Genes: ECTW14301_RS21395 or ECTW14301_RS22400

24. L-Erythro-4-Hydroxyglutamate:2-Oxoglutarate Aminotransferase, EC 2.6.1.1
   2-Oxoglutarate + erythro-4-hydroxy-L-glutamate(1-) → 4-hydroxy-2-oxoglutarate(2-) + L-glutamate  (cytosol)
   Genes: ECTW14301_RS19375
   MetaNetX MNXR33771

25. 2-dehydro-3-deoxy-phosphogluconate aldolase, EC 4.1.2.14
   4-hydroxy-2-oxoglutarate(2-) ⇌ glyoxylate + Pyruvate  (cytosol)
   Genes: ECTW14301_RS13265 and ECTW14301_RS13265
   MetaNetX MNXR1487

26. gamma-glutamyl-gamma aminobutyric acid dehydrogenase, EC 1.2.1.-
   gamma-glutamyl-gamma-butyraldehyde + H2O + NADP+ ⇌ gamma-glutamyl-gamma aminobutyric acid + 2 H+ + NADPH  (cytosol)
   Genes: ECTW14301_RS15880
   MetaNetX MNXR2598

27. Gamma-glutamyl-gamma aminobutyric acid dehydrogenase, NAD, EC 1.2.1.-
   gamma-glutamyl-gamma-butyraldehyde + H2O + NAD+ ⇌ gamma-glutamyl-gamma aminobutyric acid + 2 H+ + NADH  (cytosol)
   Genes: ECTW14301_RS15880
   MetaNetX MNXR85589

28. methylthioadenosine nucleosidase, EC 3.2.2.16
   5-Methylthioadenosine + H2O → 5-Methylthio-D-ribose + Adenine  (cytosol)
   Genes: ECTW14301_RS23330 and ECTW14301_RS23330
   MetaNetX MNXR3638

29. L-ProlineNADP+ 5-oxidoreductase, EC 1.5.1.2
   NADP+ + L-proline ⇌ 1-Pyrroline-5-carboxylate + 2 H+ + NADPH  (cytosol)
   Genes: ECTW14301_RS22085
   MetaNetX MNXR7299

30. L-ProlineNAD+ 5-Oxidoreductase, EC 1.5.1.2, 1.5.99.8
   NAD+ + L-proline → 1-Pyrroline-5-carboxylate + 2 H+ + NADH  (cytosol)
   Genes: ECTW14301_RS22085
   Rhea 14108; KEGG R01248; MetaNetX MNXR102303

31. Proline Dehydrogenase, EC 1.5.-.-, 1.5.99.8
   FAD + L-proline → 1-Pyrroline-5-carboxylate + FADH2 + H+  (cytosol)
   Genes: ECTW14301_RS18620
   KEGG R10507; MetaNetX MNXR103187

32. Proline dehydrogenase (trans-4-Hydroxy-L-proline), EC 1.5.99.8
   trans-4-hydroxy-L-proline + FAD ⇌ L-1-Pyrroline-3-hydroxy-5-carboxylate + FADH2 + H+  (cytosol)
   Genes: ECTW14301_RS18620
   MetaNetX MNXR85051

33. Glutathionylspermidine amidase, EC 3.5.1.78
   Glutathionylspermidine + H2O → Reduced glutathione + Spermidine  (cytosol)
   Genes: ECTW14301_RS07175
   MetaNetX MNXR2822

34. Glutathionylspermidine synthetase, EC 6.3.1.8
   ATP + Reduced glutathione + Spermidine → ADP + Glutathionylspermidine + H+ + phosphate  (cytosol)
   Genes: ECTW14301_RS07175
   MetaNetX MNXR2823

35. Spermidine acetyltransferase, EC 2.3.1.57
   Acetyl-CoA + Spermidine → N(1)-acetylspermidinium(2+) + CoA + H+  (cytosol)
   Genes: ECTW14301_RS14580
   MetaNetX MNXR104491

36. Spermidine acetyltransferase (N8), EC 2.3.1.57, 2.6.1.29
   Acetyl-CoA + Spermidine → CoA + H+ + N(8)-acetylspermidinium(2+)  (cytosol)
   Genes: ECTW14301_RS14580
   MetaNetX MNXR104492

Subsystem: Arginine and proline metabolism